AGORA 1.03 Lactobacillus plantarum WCFS1: Pyrimidine synthesis
Organism: Lactobacillus plantarum WCFS1
25 reactions and 18 genes.

- 2 ATP + L-glutamine + H2O + Bicarbonate => 2 ADP + Carbamoyl phosphate + L-glutamate(1-) + 2 H+ + phosphate in the cytosol. Carbamoyl-Phosphate Synthase (Glutamine-Hydrolysing) (EC 6.3.5.5), encoded by (220668.9.peg.1504 and 220668.9.peg.1505) or (220668.9.peg.2260 and 220668.9.peg.2261) or (220668.9.peg.434 and 220668.9.peg.435).
- L-aspartate(1-) + Carbamoyl phosphate => N-Carbamoyl-L-aspartate + H+ + phosphate in the cytosol. aspartate carbamoyltransferase (EC 2.1.3.2), encoded by 220668.9.peg.2263.
- (S)-dihydroorotate + H2O <=> N-Carbamoyl-L-aspartate + H+ in the cytosol. Dihydroorotase (EC 3.5.2.3), encoded by 220668.9.peg.2262.
- ATP + L-glutamine + H2O + UTP => ADP + CTP + L-glutamate(1-) + 2 H+ + phosphate in the cytosol. CTP Synthase (Glutamine) (EC 6.3.4.2), encoded by 220668.9.peg.395.
- (S)-dihydroorotate + Ubiquinone-8 => Orotate + Ubiquinol-8 in the cytosol. dihydoorotic acid dehydrogenase (quinone8), encoded by 220668.9.peg.2259.
- Orotate + 5-Phospho-alpha-D-ribose 1-diphosphate => Orotidine 5-phosphate + Diphosphate in the cytosol. Orotidine-5-phosphate pyrophosphate phosphoribosyltransferase, encoded by 220668.9.peg.2257.
- H+ + Orotidine 5-phosphate => CO2 + UMP in the cytosol. Orotidine-5-Phosphate Decarboxylase (EC 4.1.1.23), encoded by 220668.9.peg.2258.
- (S)-dihydroorotate + Menaquinone 8 => Menaquinol 8 + Orotate in the cytosol. dihydroorotic acid (menaquinone-8), encoded by 220668.9.peg.2259.
- (S)-dihydroorotate + Fumarate => Orotate + Succinate in the cytosol. Fumarate dependent DHORD (EC 1.3.98.1), no gene assigned.
- (S)-dihydroorotate + O2 => Hydrogen peroxide + Orotate in the cytosol. (S)-Dihydroorotateoxygen oxidoreductase (EC 1.3.99.11), encoded by 220668.9.peg.2259.
- ATP + Uridine => ADP + H+ + UMP in the cytosol. Uridine Kinase (ATP:Uridine) (EC 2.7.1.213, 2.7.1.48), encoded by 220668.9.peg.1314.
- Cytidine + dCTP => CMP + dCDP + H+ in the cytosol. cytidine kinase (dCTP:Cytidine), encoded by 220668.9.peg.1314.
- Cytidine + dUTP => CMP + dUDP + H+ in the cytosol. cytidine kinase (dUTP:Cytidine), encoded by 220668.9.peg.1314.
- Cytidine + dATP => CMP + dADP + H+ in the cytosol. cytidine kinase (dATP:Cytidine), encoded by 220668.9.peg.1314.
- Cytidine + dGTP => CMP + dGDP + H+ in the cytosol. cytidine kinase (dGTP:Cytidine), encoded by 220668.9.peg.1314.
- Cytidine + dTTP => CMP + dTDP + H+ in the cytosol. cytidine kinase (dTTP:Cytidine), encoded by 220668.9.peg.1314.
- GTP + Uridine => GDP + H+ + UMP in the cytosol. uridine kinase (GTP:Uridine) (EC 2.7.1.48), encoded by 220668.9.peg.1314.
- ITP(3-) + Uridine => H+ + IDP(3-) + UMP in the cytosol. Urik3 (EC 2.7.1.48), encoded by 220668.9.peg.1314.
- Uridine + UTP => H+ + UDP + UMP in the cytosol. uridine kinase (UTP:Uridine), encoded by 220668.9.peg.1314.
- dCTP + Uridine => dCDP + H+ + UMP in the cytosol. uridine kinase (dCTP:Uridine), encoded by 220668.9.peg.1314.
- dUTP + Uridine => dUDP + H+ + UMP in the cytosol. uridine kinase (dUTP:Uridine), encoded by 220668.9.peg.1314.
- dATP + Uridine => dADP + H+ + UMP in the cytosol. uridine kinase (dATP:Uridine), encoded by 220668.9.peg.1314.
- dGTP + Uridine => dGDP + H+ + UMP in the cytosol. uridine kinase (dGTP:Uridine), encoded by 220668.9.peg.1314.
- dTTP + Uridine => dTDP + H+ + UMP in the cytosol. uridine kinase (dTTP:Uridine), encoded by 220668.9.peg.1314.
- alpha-D-Ribose 5-phosphate + uracil <=> H2O + Pseudouridine 5-phosphate in the cytosol. yUMP synthetase, encoded by (220668.9.peg.1112 and 220668.9.peg.1502 and 220668.9.peg.1591) or (220668.9.peg.1717 and 220668.9.peg.911).

Genes: 220668.9.peg.2263, 220668.9.peg.1504, 220668.9.peg.1505, 220668.9.peg.2260, 220668.9.peg.2261, 220668.9.peg.434, 220668.9.peg.435, 220668.9.peg.395, 220668.9.peg.2259, 220668.9.peg.2262, 220668.9.peg.2258, 220668.9.peg.2257, 220668.9.peg.1314, 220668.9.peg.1112, 220668.9.peg.1502, 220668.9.peg.1591, 220668.9.peg.1717, 220668.9.peg.911